Lipopolysaccharide Biosynthesis / Recycling in Rubrobacter aplysinae RV113
Subsystem of EMBL GEMs Rubrobacter aplysinae RV113, a genome-scale metabolic model of Rubrobacter aplysinae RV113. It holds 4 reactions.
The model file names no subsystems; reactions are grouped by the subsystem or pathway that their identifiers have in BiGG, VMH, KEGG or MetaCyc, so a group may be only a fragment of its pathway.

1. Galactosyltransferase LPS O antigen biosynthesis
   Undecaprenyl phosphate + UDPgalactose => UMP + Undecaprenyl-diphosphate-galactose  (cytosol)

2. Rhamnosyl transferase LPS O antigen biosynthesis
   DTDP-L-rhamnose + Undecaprenyl-diphosphate-galactose => DTDP + H+ + Undecaprenyl-diphosphate-galactose-rhamnose  (cytosol)

3. Mannosyl transferase LPS O antigen biosynthesis
   GDP-D-mannose + Undecaprenyl-diphosphate-galactose-rhamnose => GDP + H+ + Undecaprenyl-diphosphate-galactose-rhamnose-mannose  (cytosol)

4. Abequosyl transferase LPS O antigen biosynthesis
   Undecaprenyl-diphosphate-galactose-rhamnose-mannose + CDP-abequose => CDP + H+ + Undecaprenyl diphosphate galactose-rhamnose-mannose-abequose  (cytosol)